Cardiolipin Biosynthesis CL(15:0/i-16:0/i-19:0/i-22:0) (SMP0663641)

Organism: Rattus norvegicus
Category: Metabolite Pathway / Metabolic
Propagated by homology from SMP0223128

Summary
Cardiolipin (CL) is an important component of the inner mitochondrial membrane where it constitutes about 20% of the total lipid composition. It is essential for the optimal function of numerous enzymes that are involved in mitochondrial energy metabolism (Wikipedia). Cardiolipin biosynthesis occurs mainly in the mitochondria, but there also exists an alternative synthesis route for CDP-diacylglycerol that takes place in the endoplasmic reticulum. This second route may supplement this pathway. All membrane-localized enzymes are coloured dark green in the image. First, dihydroxyacetone phosphate (or glycerone phosphate) from glycolysis is used by the cytosolic enzyme glycerol-3-phosphate dehydrogenase [NAD(+)] to synthesize sn-glycerol 3-phosphate. Second, the mitochondrial outer membrane enzyme glycerol-3-phosphate acyltransferase esterifies an acyl-group to the sn-1 position of sn-glycerol 3-phosphate to form 1-acyl-sn-glycerol 3-phosphate (lysophosphatidic acid or LPA). Third, the enzyme 1-acyl-sn-glycerol-3-phosphate acyltransferase converts LPA into phosphatidic acid (PA or 1,2-diacyl-sn-glycerol 3-phosphate) by esterifying an acyl-group to the sn-2 position of the glycerol backbone. PA is then transferred to the inner mitochondrial membrane to continue cardiolipin synthesis. Fourth, magnesium-dependent phosphatidate cytidylyltransferase catalyzes the conversion of PA into CDP-diacylglycerol. Fifth, CDP-diacylglycerol--glycerol-3-phosphate 3-phosphatidyltransferase synthesizes phosphatidylglycerophosphate (PGP). Sixth, phosphatidylglycerophosphatase and protein-tyrosine phosphatase dephosphorylates PGP to form phosphatidylglycerol (PG). Last, cardiolipin synthase catalyzes the synthesis of cardiolipin by transferring a phosphatidyl group from a second CDP-diacylglycerol to PG. It requires a divalent metal cation cofactor.

References
PMID 15057822, PMID 22673903, PMID 15489334, PMID 15632090